Path2Models BMID000000140541: Galactose metabolism
Organism: Baumannia cicadellinicola subsp. Homalodisca coagulata
4 reactions and 1 gene.
The model assigns no subsystems; reactions are grouped by the KEGG pathway of their KEGG reaction, so a group may be only a fragment of its pathway. Arrows are two-way because the pipeline did not curate directions.

reaction | equation | compartment | EC | gene rule | PMID
MNXR4173_i: ATP:D-tagatose-6-phosphate 1-phosphotransferase | H(+) + D-tagatose 1,6-bisphosphate + ADP ⇌ ATP + D-tagatofuranose 6-phosphate(2-) | intracellular | 2.7.1.11, 2.7.1.144, 2.7.1.145, 2.7.1.56 | BCI_0171 | -
MNXR59463_i: CTP:D-Tagatose 6-phosphate 1-phosphotransferase | 2 H(+) + D-tagatose 1,6-bisphosphate + CDP ⇌ CTP(3-) + D-tagatofuranose 6-phosphate(2-) | intracellular | 2.7.1.11 | BCI_0171 | -
MNXR59464_i: UTP:D-Tagatose 6-phosphate 1-phosphotransferase | 2 H(+) + D-tagatose 1,6-bisphosphate + UDP ⇌ UTP (3-) + D-tagatofuranose 6-phosphate(2-) | intracellular | 2.7.1.11 | BCI_0171 | -
MNXR59465_i: ITP:D-Tagatose 6-phosphate 1-phosphotransferase | 2 H(+) + D-tagatose 1,6-bisphosphate + IDP ⇌ ITP(3-) + D-tagatofuranose 6-phosphate(2-) | intracellular | 2.7.1.11 | BCI_0171 | -